Histidine metabolism in Pseudomonas aeruginosa
Subsystem of Pseudomonas_aeruginosa_BLD16_1_SEED_model (liaochen1988/Source_code_for_Pseudomonas_Metabolomics_Paper), a genome-scale metabolic model of Pseudomonas aeruginosa. It holds 20 reactions and 31 genes.
The model file names no subsystems; reactions are grouped by the subsystem or pathway that their identifiers have in BiGG, VMH, KEGG or MetaCyc, so a group may be only a fragment of its pathway.

- 2-Oxoglutarate + L-histidinol-phosphate ⇌ L-Glutamate + imidazole acetol-phosphate in the cytosol_0. 5-Amino-2-oxopentanoate:2-oxoglutarate aminotransferase (EC 2.6.1.9), encoded by fig|287.6642.peg.1939 and fig|287.6642.peg.5321.
- H2O + N-Formyl-L-glutamate ⇌ L-Glutamate + Formate in the cytosol_0. N-Formyl-L-glutamate amidohydrolase (EC 3.5.1.68), encoded by fig|287.6642.peg.6014.
- L-Glutamate + Formamide → H2O + N-Formimino-L-glutamate in the cytosol_0. N-Formimino-L-glutamate formiminohydrolase (EC 3.5.3.8), encoded by fig|287.6642.peg.1929 or fig|287.6642.peg.5765.
- H2O + N-Formimino-L-glutamate ⇌ NH3 + N-Formyl-L-glutamate in the cytosol_0. N-Formimino-L-glutamate iminohydrolase (EC 3.5.3.13), encoded by fig|287.6642.peg.6045.
- L-Glutamate + 5-Formiminotetrahydrofolate ⇌ Tetrahydrofolate + N-Formimino-L-glutamate in the cytosol_0. 5-Formiminotetrahydrofolate:L-glutamate N-formiminotransferase (EC 2.1.2.5), encoded by fig|287.6642.peg.18.
- H2O + N-Formyl-L-aspartate ⇌ L-Aspartate + Formate in the cytosol_0. N-Formyl-L-aspartate amidohydrolase (EC 3.5.1.15, 3.5.1.8), encoded by fig|287.6642.peg.5831.
- ATP + PRPP → PPi + H+ + Phosphoribosyl-ATP in the cytosol_0. 1 5 phospho D ribosyl ATP diphosphate phospho alpha D ribosyl transferase (EC 2.4.2.17), encoded by fig|287.6642.peg.5853 and unknown gene.
- H2O + Phosphoribosyl-ATP → PPi + 2 H+ + Phosphoribosyl-AMP in the cytosol_0. Phosphoribosyl-ATP pyrophosphohydrolase (EC 3.6.1.31), encoded by fig|287.6642.peg.5989 and fig|287.6642.peg.5988.
- H2O + Phosphoribosyl-AMP ⇌ phosphoribosylformiminoaicar-phosphate in the cytosol_0. 1-(5-phospho-D-ribosyl)-AMP 1,6-hydrolase (EC 3.5.4.19), encoded by (fig|287.6642.peg.5988 and fig|287.6642.peg.5989) or fig|287.6642.peg.4495.
- H+ + phosphoribosylformiminoaicar-phosphate ⇌ phosphoribulosylformimino-AICAR-phosphate in the cytosol_0. N 5 Phospho D ribosylformimino 5 amino 1 5 phospho D ribosyl 4 imidazolecarboxamide ketol isomerase (EC 5.3.1.16), encoded by fig|287.6642.peg.6081.
- L-Glutamine + phosphoribulosylformimino-AICAR-phosphate → L-Glutamate + 2 H+ + D-erythro-imidazol-glycerol-phosphate + AICAR in the cytosol_0. Imidazole-glycerol-3-phosphate synthase (EC 2.4.2.-, 4.1.3.-, 4.3.2.10), encoded by unknown gene and fig|287.6642.peg.6080.
- D-erythro-imidazol-glycerol-phosphate → H2O + imidazole acetol-phosphate in the cytosol_0. D-erythro-1-(Imidazol-4-yl)glycerol 3-phosphate hydro-lyase (EC 4.2.1.19), encoded by fig|287.6642.peg.6084 or fig|287.6642.peg.462.
- H2O + L-histidinol-phosphate → Phosphate + L-Histidinol in the cytosol_0. L-Histidinol-phosphate phosphohydrolase (EC 3.1.3.15), encoded by fig|287.6642.peg.6.
- NAD + L-Histidinol ⇌ NADH + H+ + L-Histidinal in the cytosol_0. L-Histidinol:NAD+ oxidoreductase (EC 1.1.1.23), encoded by fig|287.6642.peg.5322 or fig|287.6642.peg.5322.
- H2O + NAD + L-Histidinal → NADH + 2 H+ + L-Histidine in the cytosol_0. L-Histidinal:NAD+ oxidoreductase (EC 1.1.1.23), encoded by fig|287.6642.peg.5322 or fig|287.6642.peg.5322.
- L-Histidine → NH3 + Urocanate in the cytosol_0. L histidine ammonia lyase urocanate forming (EC 4.3.1.3), encoded by fig|287.6642.peg.6016 or fig|287.6642.peg.6021.
- H+ + 4-Imidazolone-5-propanoate ⇌ H2O + Urocanate in the cytosol_0. 4,5-Dihydro-4-oxo-5-imidazolepropanoate hydro-lyase (EC 4.2.1.49), encoded by fig|287.6642.peg.6023.
- H+ + L-Histidine ⇌ CO2 + Histamine in the cytosol_0. L histidine carboxy lyase histamine forming (EC 4.1.1.22, 4.1.1.28), encoded by fig|287.6642.peg.1394.
- H2O + H+ + 4-Imidazolone-5-propanoate → N-Formimino-L-glutamate in the cytosol_0. 4-imidazolone-5-propanoate amidohydrolase (EC 3.5.2.7), encoded by fig|287.6642.peg.6015.
- H2O + NAD + Imidazole acetaldehyde → NADH + 2 H+ + 4-Imidazoleacetate in the cytosol_0. Imidazole acetaldehyde:NAD+ oxidoreductase (EC 1.2.1.3), encoded by fig|287.6642.peg.3481 or fig|287.6642.peg.3630 or fig|287.6642.peg.427 or fig|287.6642.peg.6344 or fig|287.6642.peg.1012 or fig|287.6642.peg.832 or fig|287.6642.peg.1585 or fig|287.6642.peg.242.